Adenosylcobalamin Salvage from Cobinamide (SMP0454318)

Organism: Stenotrophomonas maltophilia R551-3
Category: Metabolite Pathway / Metabolic
Propagated by homology from SMP0001898

Summary:
Cobinamide is incorporated from the extracellular space through a transport system into the cytosol. Once inside the cytosol, cobinamide interacts with ATP through a cobinamide adenosyl transferase resulting in the release of a triphosphate and an adenosylcobinamide. The latter compound is then phosphorylated through an ATP-dependent cobinamide kinase resulting in the release of ADP, a hydrogen ion and adenosyl-cobinamide phosphate. This last compound then interacts with GTP and a hydrogen ion through a cobinamide-P guanylyltransferase resulting in the release of a pyrophosphate and an adenosylcobinamide-GDP. A dimethylbenzimidazole interacts with a nicotinate D-ribonucleotide through a nicotinate-nucleotide dimethylbenzumidazole phosphoribosyltransferase resulting in the release of a nicotinate, a hydrogen ion and an alpha-ribazole 5' phosphate. The adenosylcobinamide-GDP and the alpha-ribazole 5' phosphate interact together through a cobalamin 5' phosphate synthase resulting in the release of a hydrogen ion, a GMP and Adenosylcobalamin 5'-phosphate. The latter compound then interacts with a water molecule through an adenosylcbalamin 5' phosphate phosphatase resulting in the release of a phosphate and a coenzyme B12. Likewise a cobalamin molecule can interact with ATP through a cobalamin adenosyltransferase resulting in the release of a triphosphate and a coenzyme B12